Cardiolipin Biosynthesis CL(15:0/15:0/i-18:0/a-25:0) (SMP0278994)

Organism: Mus musculus
Category: Metabolite Pathway / Metabolic

Summary
Cardiolipin (CL) is an important component of the inner mitochondrial membrane where it constitutes about 20% of the total lipid composition. It is essential for the optimal function of numerous enzymes that are involved in mitochondrial energy metabolism (Wikipedia). Cardiolipin biosynthesis occurs mainly in the mitochondria, but there also exists an alternative synthesis route for CDP-diacylglycerol that takes place in the endoplasmic reticulum. This second route may supplement this pathway. All membrane-localized enzymes are coloured dark green in the image. First, dihydroxyacetone phosphate (or glycerone phosphate) from glycolysis is used by the cytosolic enzyme glycerol-3-phosphate dehydrogenase [NAD(+)] to synthesize sn-glycerol 3-phosphate. Second, the mitochondrial outer membrane enzyme glycerol-3-phosphate acyltransferase esterifies an acyl-group to the sn-1 position of sn-glycerol 3-phosphate to form 1-acyl-sn-glycerol 3-phosphate (lysophosphatidic acid or LPA). Third, the enzyme 1-acyl-sn-glycerol-3-phosphate acyltransferase converts LPA into phosphatidic acid (PA or 1,2-diacyl-sn-glycerol 3-phosphate) by esterifying an acyl-group to the sn-2 position of the glycerol backbone. PA is then transferred to the inner mitochondrial membrane to continue cardiolipin synthesis. Fourth, magnesium-dependent phosphatidate cytidylyltransferase catalyzes the conversion of PA into CDP-diacylglycerol. Fifth, CDP-diacylglycerol--glycerol-3-phosphate 3-phosphatidyltransferase synthesizes phosphatidylglycerophosphate (PGP). Sixth, phosphatidylglycerophosphatase and protein-tyrosine phosphatase dephosphorylates PGP to form phosphatidylglycerol (PG). Last, cardiolipin synthase catalyzes the synthesis of cardiolipin by transferring a phosphatidyl group from a second CDP-diacylglycerol to PG. It requires a divalent metal cation cofactor.

Reactions among these elements
1. Dihydroxyacetone phosphate + NADH => Glycerol 3-phosphate + NAD; enzyme: Glycerol-3-phosphate dehydrogenase [NAD(+)], cytoplasmic (Gpd1)
2. CDP-DG(15:0/15:0) + Glycerol 3-phosphate => PGP(15:0/15:0) + Cytidine monophosphate; enzyme: CDP-diacylglycerol--glycerol-3-phosphate 3-phosphatidyltransferase, mitochondrial
3. Pentadecanoyl-CoA + Glycerol 3-phosphate => Coenzyme A + LysoPA(15:0/0:0); enzyme: Glycerol-3-phosphate acyltransferase (Gpam), glycerol-3-phosphate acyltransferase
4. LysoPA(15:0/0:0) + Pentadecanoyl-CoA => Coenzyme A + PA(15:0/15:0); enzyme: 1-Acyl-sn-glycerol-3-phosphate acyltransferase epsilon

Proteins
Glycerol-3-phosphate dehydrogenase [NAD(+)], cytoplasmic (Gpd1, P13707); Glycerol-3-phosphate dehydrogenase [NAD(+)], cytoplasmic (Gpd1, Q5DTS5); 1-Acyl-sn-glycerol-3-phosphate acyltransferase epsilon (Agpat5, Q9D1E8); 1-acyl-sn-glycerol-3-phosphate acyltransferase epsilon (Agpat5, Q8CGN6); Phosphatidate cytidylyltransferase 2 (Cds2, Q99L43); Phosphatidate cytidylyltransferase 2 (Cds2, Q6NSU1); CDP-diacylglycerol--glycerol-3-phosphate 3-phosphatidyltransferase, mitochondrial (Pgs1, Q8BHF7); CDP-diacylglycerol--glycerol-3-phosphate 3-phosphatidyltransferase, mitochondrial (Pgs1, Q8R4R7); Phosphatidylglycerophosphatase and protein-tyrosine phosphatase 1 (Ptpmt1, Q66GT5); Phosphatidylglycerophosphatase and protein-tyrosine phosphatase 1 (Ptpmt1, Q9D622); Glycerol-3-phosphate acyltransferase; Cardiolipin synthase

Genes in the diagram
Gpam, Crls1

Metabolites
CDP-DG(15:0/15:0); CDP-DG(i-18:0/a-25:0); Coenzyme A; Cytidine monophosphate; Cytidine triphosphate; Dihydroxyacetone phosphate; Glycerol 3-phosphate; Hydrogen Ion; LysoPA(15:0/0:0); NAD; NADH; PA(15:0/15:0); Pentadecanoyl-CoA; PG(16:0/16:0); PGP(15:0/15:0); Phosphate; Pyrophosphate; Water

References
PMID 3027100, PMID 3755721, PMID 3015943, PMID 1721057, PMID 16682971, PMID 16141072